Saccharomyces_cerevisiae_(baker's_yeast)_SEED_model (yw595/SEED): Fatty acid biosynthesis
Organism: Saccharomyces cerevisiae
10 reactions and 4 genes.
The model file names no subsystems; reactions are grouped by the subsystem or pathway that their identifiers have in BiGG, VMH, KEGG or MetaCyc, so a group may be only a fragment of its pathway.

1. Acetyl-CoA:carbon-dioxide ligase (ADP-forming) (rxn00533), EC 6.4.1.2
   ATP + Acetyl-CoA + H2CO3 <=> ADP + Phosphate + H+ + Malonyl-CoA  (cytosol)
   Genes: ACC1

2. Acetyl-CoA:carbon-dioxide ligase (ADP-forming) (rxn00533), EC 6.4.1.2
   ATP + Acetyl-CoA + H2CO3 <=> ADP + Phosphate + H+ + Malonyl-CoA  (cytosol)
   Genes: ACC1

3. malonyl-ACP:[acyl-carrier-protein] transferase (rxn05465), EC 2.3.1.39
   Malonyl-CoA + ACP <=> CoA + Malonyl-acyl-carrierprotein-  (cytosol)
   Genes: FAS1 and FAS2

4. malonyl-ACP:[acyl-carrier-protein] transferase (rxn05465), EC 2.3.1.39
   Malonyl-CoA + ACP <=> CoA + Malonyl-acyl-carrierprotein-  (cytosol)
   Genes: FAS1 and FAS2

5. Dodecanoyl-[acyl-carrier-protein] hydrolase (rxn06556), EC 3.1.2.21
   H2O + Dodecanoyl-ACP => H+ + ddca + ACP  (cytosol)
   Genes: FAS1 and FAS2

6. acetyl-CoA:[acyl-carrier-protein] S-acetyltransferase (rxn05349), EC 2.3.1.180
   Acetyl-CoA + ACP <=> CoA + Acetyl-ACP  (cytosol)
   Genes: FAS1 and FAS2

7. acetyl-CoA:[acyl-carrier-protein] S-acetyltransferase (rxn05349), EC 2.3.1.180
   Acetyl-CoA + ACP <=> CoA + Acetyl-ACP  (cytosol)
   Genes: FAS1 and FAS2

8. fatty-acyl-ACP hydrolase (rxn08434), EC 3.1.2.14
   H2O + Myristoyl-ACP => H+ + Myristic acid + ACP  (cytosol)
   Genes: FAS1 and FAS2

9. Palmitate:CoA ligase (AMP-forming) (rxn00947), EC 6.2.1.3
   ATP + CoA + H+ + Palmitate => PPi + AMP + Palmitoyl-CoA  (cytosol)
   Genes: FAA1

10. Palmitate:CoA ligase (AMP-forming) (rxn00947), EC 6.2.1.3
   ATP + CoA + H+ + Palmitate => PPi + AMP + Palmitoyl-CoA  (cytosol)
   Genes: FAA1